1170318.3 (emmamglass/PATHGENN): Glutathione metabolism
Organism: Cutibacterium avidum 44067
5 reactions and 6 genes.
The model file names no subsystems; reactions are grouped by the subsystem or pathway that their identifiers have in BiGG, VMH, KEGG or MetaCyc, so a group may be only a fragment of its pathway.
Identifiers like pra:PALO_02270 are KEGG genes, often of other species, which seem to stand in for this genome's matching genes.

- NADP + Isocitrate => NADPH + CO2 + 2-Oxoglutarate in the cytosol. Isocitrate Dehydrogenase (Nadp+) (EC 1.1.1.42), encoded by pra:PALO_02270.
- R-S-Cysteinylglycine + H2O <=> R-S-Alanine + Glycine in the cytosol. Cytosol Aminopeptidase (EC 3.4.11.1, 3.4.11.2, 3.4.11.23), encoded by pra:PALO_01125 or pra:PALO_07340 or pra:PALO_03040.
- Cys-Gly + H2O <=> L-Cysteine + Glycine in the cytosol. L-cysteinylglycine dipeptidase (EC 3.4.11.1, 3.4.11.2, 3.4.11.23), encoded by pra:PALO_01125 or pra:PALO_07340 or pra:PALO_03040.
- Oxidized glutathione + NADPH + H+ <=> NADP + 2 GSH in the cytosol. Glutathione Reductase (Nadph) (EC 1.6.4.2, 1.8.1.7), encoded by llm:llmg_2331.
- Cadaverine + S-Adenosylmethioninamine <=> Aminopropylcadaverine + H+ + 5-Methylthioadenosine in the cytosol. S-adenosylmethioninamine:cadaverine 3-aminopropyltransferase (EC 2.5.1.16), encoded by pus:CKA81_16760.